SRR9220502.asm1 (Gibbons-Lab/2021_microbiome_course_data): Citric Acid Cycle
Organism: an organism or community that the file does not name
19 reactions and 41 genes.
The model file names no subsystems; reactions are grouped by the subsystem or pathway that their identifiers have in BiGG, VMH, KEGG or MetaCyc, so a group may be only a fragment of its pathway.

1. Oxoglutarate dehydrogenase (dihydrolipoamide S-succinyltransferase), EC 2.3.1.61
   CoA + S Succinyldihydrolipoamide → Dihydrolipoamide + Succinyl-CoA  (cytosol)
   Genes: k141_118_26

2. Succinyl-CoA synthetase (ADP-forming), EC 6.2.1.5
   ATP + CoA + Succinate ⇌ ADP + Phosphate + Succinyl-CoA  (cytosol)
   Genes: k141_118_24 or k141_35_234 or (k141_118_24 and k141_118_25)

3. FRD, EC 1.3.5.1
   FADH2 + Fumarate → FAD + Succinate  (cytosol)
   Genes: (k141_118_28 and k141_118_29) or (k141_123_150 and k141_123_152 and k141_123_153)

4. Fumarate reductase, EC 1.3.99.1
   2-Demethylmenaquinol 8 + Fumarate → 2-Demethylmenaquinone 8 + Succinate  (cytosol)
   Genes: k141_118_29 or (k141_118_28 and k141_118_29) or (k141_118_28 and k141_118_29 and k141_118_30 and k141_118_31) or (k141_123_150 and k141_123_151 and k141_123_152 and k141_123_153)

5. Fumarase, EC 4.2.1.2
   Fumarate + H2O ⇌ L-Malate  (cytosol)
   Genes: k141_123_119 or k141_30_358 or k141_30_359 or k141_35_64 or k141_35_65 or (k141_123_119 and k141_35_65)

6. Malate dehydrogenase, EC 1.1.1.299, 1.1.1.37
   L-Malate + NAD+ ⇌ H+ + NADH + Oxaloacetate  (cytosol)
   Genes: k141_112_37 or k141_94_110

7. Citrate synthase, EC 2.3.3.1, 2.3.3.16, 2.3.3.3
   Acetyl-CoA + H2O + Oxaloacetate → Citrate + CoA + H+  (cytosol)
   Genes: k141_100_3 or k141_117_49 or k141_118_33

8. Aconitate hydratase, EC 4.2.1.3
   Citrate ⇌ Isocitrate  (cytosol)
   Genes: k141_108_141 or k141_108_98 or k141_108_99 or k141_72_113

9. Aconitase (half-reaction B, Isocitrate hydro-lyase), EC 4.2.1.3
   Cis-Aconitate + H2O ⇌ Isocitrate  (cytosol)
   Genes: k141_108_141 or k141_108_98 or k141_33_22 or k141_72_113

10. Isocitrate dehydrogenase (NADP), EC 1.1.1.42
   Isocitrate + NADP+ ⇌ 2-Oxoglutarate + CO2 + NADPH  (cytosol)
   Genes: k141_18_110

11. 2-Oxogluterate dehydrogenase, EC 1.2.1.52, 1.2.4.2, 1.8.1.4, 2.3.1.61
   2-Oxoglutarate + CoA + NAD+ → CO2 + NADH + Succinyl-CoA  (cytosol)
   Genes: (k141_108_139 and k141_81_96) or (k141_118_26 and k141_118_27) or (k141_108_139 and k141_118_26 and k141_118_27) or (k141_117_22 and k141_118_26 and k141_118_27)

12. MNXR84838
   2-Oxoglutarate + CoA + 2 Oxidized ferredoxin → CO2 + 2 Reduced ferredoxin + H+ + Succinyl-CoA  (cytosol)
   Genes: k141_118_27

13. 2 oxoglutarate decarboxylase, EC 4.1.1.71
   2-Oxoglutarate + H+ → CO2 + Succinic semialdehyde  (cytosol)
   Genes: k141_116_109 or k141_116_17 or k141_118_27

14. Aconitase (half-reaction A, Citrate hydro-lyase), EC 4.2.1.3
   Citrate ⇌ Cis-Aconitate + H2O  (cytosol)
   Genes: k141_108_141 or k141_108_98 or k141_33_22 or k141_72_113

15. Citrate lyase, EC 4.1.3.6
   Citrate → Acetate + Oxaloacetate  (cytosol)
   Genes: (k141_118_115 and k141_118_116) or (k141_118_114 and k141_118_115 and k141_118_116) or (k141_118_114 and k141_118_115 and k141_118_116 and k141_118_117)

16. Malate dehydrogenase (ubiquinone 8 as acceptor)
   L-Malate + Ubiquinone-8 → Oxaloacetate + Ubiquinol-8  (cytosol)
   Genes: k141_100_42

17. Malate dehydrogenase (menaquinone 8 as acceptor)
   L-Malate + Menaquinone 8 → Menaquinol 8 + Oxaloacetate  (cytosol)
   Genes: k141_100_42

18. Fumarate reductase
   Fumarate + Menaquinol 8 → Menaquinone 8 + Succinate  (cytosol)
   Genes: k141_118_29 or (k141_118_28 and k141_118_29) or (k141_118_28 and k141_118_29 and k141_118_30 and k141_118_31) or (k141_123_150 and k141_123_151 and k141_123_152 and k141_123_153)

19. Succinate dehydrogenase, EC 1.3.5.1
   FADH2 + Fumarate → FAD + Succinate  (cytosol)
   Genes: k141_30_319 or k141_49_43 or (k141_118_28 and k141_118_29) or (k141_123_150 and k141_123_152 and k141_123_153) or (k141_118_28 and k141_118_29 and k141_118_30 and k141_118_31)

Genes: k141_108_141, k141_108_98, k141_108_99, k141_72_113, k141_33_22, k141_108_139, k141_81_96, k141_118_26, k141_118_27, k141_117_22, k141_118_115, k141_118_116, k141_118_114, k141_118_117, k141_100_3, k141_117_49, k141_118_33, k141_118_28, k141_118_29, k141_123_150, k141_123_152, k141_123_153, k141_118_30, k141_118_31, k141_123_151, k141_123_119, k141_30_358, k141_30_359, k141_35_64, k141_35_65, k141_18_110, k141_112_37, k141_94_110, k141_100_42, k141_116_109, k141_116_17, k141_30_319, k141_49_43, k141_118_24, k141_35_234, k141_118_25